MetaCyc:uracil degradation I (reductive) in an organism or community that the file does not name
Subsystem of Model Exported from COBRA Toolbox (emilpaulitz/PCM), a genome-scale metabolic model of an organism or community that the file does not name. It holds 5 reactions and 1 gene.

- H2O, water + H+, proton + 3-Ureidopropionate → beta-Alanine + CO2, carbon dioxide + Ammonia in the chloroplast. 3-ureidopropanoate amidohydrolase, no gene assigned. Evidence and GPR from Uniprot or BRENDA
- Nicotinamide adenine dinucleotide phosphate + 5,6-Dihydrouracil → Nicotinamide adenine dinucleotide phosphate - reduced + H+, proton + Uracil in the chloroplast. 5,6-Dihydrouracil:NADP+ oxidoreductase, encoded by ATBur_0_3G27050.
- Nicotinamide adenine dinucleotide phosphate - reduced + H+, proton + Uracil → Nicotinamide adenine dinucleotide phosphate + 5,6-Dihydrouracil in the chloroplast. 5,6-Dihydrouracil:NADP+ oxidoreductase (reversible), encoded by ATBur_0_3G27050.
- H2O, water + 5,6-Dihydrouracil → 3-Ureidopropionate in the chloroplast. 5,6-dihydrouracil amidohydrolase, no gene assigned. Evidence and GPR from Uniprot or BRENDA
- 3-Ureidopropionate → H2O, water + 5,6-Dihydrouracil in the chloroplast. 5,6-dihydrouracil amidohydrolase (reversible), no gene assigned. Evidence and GPR from Uniprot or BRENDA